# 2-Oxocarboxylic acid metabolism - Ectopseudomonas mendocina ymp
KEGG pathway pmy01210
Organism: Ectopseudomonas mendocina ymp (Prokaryotes > Bacteria > other Gammaproteobacteria > Ectopseudomonas)
Projected from a reference pathway through KEGG orthologs, so not all of it need apply to this organism.
Class: Pathway map

Valine/isoleucine biosynthesis, pyruvate => valine / 2-oxobutanoate => isoleucine (module M00019, complete in this genome)
1) Pyruvate => (S)-2-Acetolactate. (S)-2-Acetolactate + CO2 <=> 2 Pyruvate (R00226, EC 2.2.1.6). Catalysed by acetolactate synthase I/II/III large subunit: Pmen_1006, Pmen_1795; acetolactate synthase I/III small subunit: Pmen_1007.
2) (S)-2-Acetolactate <=> 3-Hydroxy-3-methyl-2-oxobutanoic acid (R05071, EC 1.1.1.86). Catalysed by ketol-acid reductoisomerase: Pmen_1009.
3) 3-Hydroxy-3-methyl-2-oxobutanoic acid => (R)-2,3-Dihydroxy-3-methylbutanoate. (R)-2,3-Dihydroxy-3-methylbutanoate + NADP+ <=> 3-Hydroxy-3-methyl-2-oxobutanoic acid + NADPH + H+ (R04440, EC 1.1.1.86). Catalysed by ketol-acid reductoisomerase: Pmen_1009.
  Alternative to steps 2-3: (S)-2-Acetolactate => (R)-2,3-Dihydroxy-3-methylbutanoate. (R)-2,3-Dihydroxy-3-methylbutanoate + NADP+ <=> (S)-2-Acetolactate + NADPH + H+ (R04439, EC 1.1.1.86). Catalysed by ketol-acid reductoisomerase: Pmen_1009.
4) (R)-2,3-Dihydroxy-3-methylbutanoate => 3-Methyl-2-oxobutanoic acid. (R)-2,3-Dihydroxy-3-methylbutanoate <=> 3-Methyl-2-oxobutanoic acid + H2O (R04441, EC 4.2.1.9). Catalysed by dihydroxy-acid dehydratase: Pmen_4205.
5) 3-Methyl-2-oxobutanoic acid <=> L-Valine. L-Valine + 2-Oxoglutarate <=> 3-Methyl-2-oxobutanoic acid + L-Glutamate (R01214, EC 2.6.1.42). Catalysed by branched-chain amino acid aminotransferase: Pmen_0578.
6) New starting compound: 2-Oxobutanoate => (S)-2-Aceto-2-hydroxybutanoate. Pyruvate + 2-Oxobutanoate <=> (S)-2-Aceto-2-hydroxybutanoate + CO2 (R08648, EC 2.2.1.6). Catalysed by acetolactate synthase I/II/III large subunit: Pmen_1006, Pmen_1795; acetolactate synthase I/III small subunit: Pmen_1007.
7) (S)-2-Aceto-2-hydroxybutanoate <=> (R)-3-Hydroxy-3-methyl-2-oxopentanoate (R05069, EC 1.1.1.86). Catalysed by ketol-acid reductoisomerase: Pmen_1009.
8) (R)-3-Hydroxy-3-methyl-2-oxopentanoate => (R)-2,3-Dihydroxy-3-methylpentanoate. (R)-2,3-Dihydroxy-3-methylpentanoate + NADP+ <=> (R)-3-Hydroxy-3-methyl-2-oxopentanoate + NADPH + H+ (R05068, EC 1.1.1.86). Catalysed by ketol-acid reductoisomerase: Pmen_1009.
9) (R)-2,3-Dihydroxy-3-methylpentanoate => (S)-3-Methyl-2-oxopentanoic acid. (R)-2,3-Dihydroxy-3-methylpentanoate <=> (S)-3-Methyl-2-oxopentanoic acid + H2O (R05070, EC 4.2.1.9). Catalysed by dihydroxy-acid dehydratase: Pmen_4205.
10) (S)-3-Methyl-2-oxopentanoic acid <=> L-Isoleucine. L-Isoleucine + 2-Oxoglutarate <=> (S)-3-Methyl-2-oxopentanoic acid + L-Glutamate (R02199, EC 2.6.1.42). Catalysed by branched-chain amino acid aminotransferase: Pmen_0578.

Citrate cycle, first carbon oxidation, oxaloacetate => 2-oxoglutarate (module M00010, complete in this genome)
1) Oxaloacetate + Acetyl-CoA => Citrate. Citrate + CoA <=> Acetyl-CoA + H2O + Oxaloacetate (R00351, EC 2.3.3.1, 2.3.3.5). Catalysed by citrate synthase: Pmen_2508; 2-methylcitrate synthase: Pmen_2081.
2) Citrate => Isocitrate. Citrate <=> cis-Aconitate + H2O (R01325, EC 4.2.1.3). Catalysed by aconitate hydratase: Pmen_1903; aconitate hydratase 2 / 2-methylisocitrate dehydratase: Pmen_2578. Then: Isocitrate <=> cis-Aconitate + H2O (R01900, EC 4.2.1.3). Catalysed by aconitate hydratase: Pmen_1903; aconitate hydratase 2 / 2-methylisocitrate dehydratase: Pmen_2578. Alternatively: Citrate <=> Isocitrate (R01324, EC 4.2.1.3). Catalysed by aconitate hydratase: Pmen_1903; aconitate hydratase 2 / 2-methylisocitrate dehydratase: Pmen_2578.
3) Isocitrate => 2-Oxoglutarate. Isocitrate + NADP+ <=> Oxalosuccinate + NADPH + H+ (R01899, EC 1.1.1.42). Catalysed by isocitrate dehydrogenase: Pmen_2396, Pmen_2397. Then: Oxalosuccinate <=> 2-Oxoglutarate + CO2 (R00268, EC 1.1.1.42). Catalysed by isocitrate dehydrogenase: Pmen_2396, Pmen_2397. Alternatively: Isocitrate + NADP+ <=> 2-Oxoglutarate + CO2 + NADPH + H+ (R00267, EC 1.1.1.42). Catalysed by isocitrate dehydrogenase: Pmen_2396, Pmen_2397.

Leucine biosynthesis, 2-oxoisovalerate => 2-oxoisocaproate (module M00432, complete in this genome)
1) 3-Methyl-2-oxobutanoic acid + Acetyl-CoA => alpha-Isopropylmalate. alpha-Isopropylmalate + CoA <=> Acetyl-CoA + 3-Methyl-2-oxobutanoic acid + H2O (R01213, EC 2.3.3.13). Catalysed by 2-isopropylmalate synthase: Pmen_0989, Pmen_3492.
2) alpha-Isopropylmalate => (2R,3S)-3-Isopropylmalate. alpha-Isopropylmalate <=> 2-Isopropylmaleate + H2O (R03968, EC 4.2.1.33). Catalysed by 3-isopropylmalate/(R)-2-methylmalate dehydratase large subunit: Pmen_2723; 3-isopropylmalate/(R)-2-methylmalate dehydratase small subunit: Pmen_2722. Then: (2R,3S)-3-Isopropylmalate <=> 2-Isopropylmaleate + H2O (R04001, EC 4.2.1.33). Catalysed by 3-isopropylmalate/(R)-2-methylmalate dehydratase large subunit: Pmen_2723; 3-isopropylmalate/(R)-2-methylmalate dehydratase small subunit: Pmen_2722.
3) (2R,3S)-3-Isopropylmalate => 4-Methyl-2-oxopentanoate. (2R,3S)-3-Isopropylmalate + NAD+ <=> (2S)-2-Isopropyl-3-oxosuccinate + NADH + H+ (R04426, EC 1.1.1.85). Catalysed by 3-isopropylmalate dehydrogenase: Pmen_2721. Then: 4-Methyl-2-oxopentanoate + CO2 <=> (2S)-2-Isopropyl-3-oxosuccinate (R01652). Non-enzymatic.

Ornithine biosynthesis, glutamate => ornithine (module M00028, partly present)
1) L-Glutamate => N-Acetyl-L-glutamate. Acetyl-CoA + L-Glutamate <=> CoA + N-Acetyl-L-glutamate (R00259, EC 2.3.1.1). Catalysed by glutamate N-acetyltransferase / amino-acid N-acetyltransferase: Pmen_0932; amino-acid N-acetyltransferase: Pmen_0354.
2) N-Acetyl-L-glutamate => N-Acetyl-L-glutamate 5-phosphate. ATP + N-Acetyl-L-glutamate <=> ADP + N-Acetyl-L-glutamate 5-phosphate (R02649, EC 2.7.2.8). Catalysed by acetylglutamate kinase: Pmen_4380.
3) N-Acetyl-L-glutamate 5-phosphate => N-Acetyl-L-glutamate 5-semialdehyde. N-Acetyl-L-glutamate 5-semialdehyde + Orthophosphate + NADP+ <=> N-Acetyl-L-glutamate 5-phosphate + NADPH + H+ (R03443, EC 1.2.1.38). Catalysed by N-acetyl-gamma-glutamyl-phosphate reductase: Pmen_3933.
4) N-Acetyl-L-glutamate 5-semialdehyde => N-Acetylornithine. Reaction R02283. No gene is listed for this step.
5) N-Acetylornithine => L-Ornithine. N-Acetylornithine + H2O <=> Acetate + L-Ornithine (R00669, EC 3.5.1.16). Catalysed by acetylornithine deacetylase: Pmen_0353. Alternatively: N-Acetylornithine + L-Glutamate <=> L-Ornithine + N-Acetyl-L-glutamate (R02282, EC 2.3.1.35). Catalysed by glutamate N-acetyltransferase / amino-acid N-acetyltransferase: Pmen_0932.

Ectoine biosynthesis, aspartate => ectoine (module M00033, partly present)
1) L-Aspartate => 4-Phospho-L-aspartate. ATP + L-Aspartate <=> ADP + 4-Phospho-L-aspartate (R00480, EC 2.7.2.4). Catalysed by aspartate kinase: Pmen_2902.
2) 4-Phospho-L-aspartate => L-Aspartate 4-semialdehyde. L-Aspartate 4-semialdehyde + Orthophosphate + NADP+ <=> 4-Phospho-L-aspartate + NADPH + H+ (R02291, EC 1.2.1.11). Catalysed by aspartate-semialdehyde dehydrogenase: Pmen_2720.
3) L-Aspartate 4-semialdehyde => L-2,4-Diaminobutanoate. L-Glutamate + L-Aspartate 4-semialdehyde <=> 2-Oxoglutarate + L-2,4-Diaminobutanoate (R06977, EC 2.6.1.76). Catalysed by diaminobutyrate-2-oxoglutarate transaminase: Pmen_2868.
4) L-2,4-Diaminobutanoate => N(gamma)-Acetyldiaminobutyrate. Reaction R06978. No gene is listed for this step.
5) N(gamma)-Acetyldiaminobutyrate => Ectoine. Reaction R06979. No gene is listed for this step.

Isoleucine biosynthesis, pyruvate => 2-oxobutanoate (module M00535, partly present)
1) Pyruvate => (R)-2-Methylmalate. Reaction R07399. No gene is listed for this step.
2) (R)-2-Methylmalate => 2-Methylmaleate. (R)-2-Methylmalate <=> 2-Methylmaleate + H2O (R03896, EC 4.2.1.35). Catalysed by 3-isopropylmalate/(R)-2-methylmalate dehydratase large subunit: Pmen_2723; 3-isopropylmalate/(R)-2-methylmalate dehydratase small subunit: Pmen_2722.
3) 2-Methylmaleate => D-erythro-3-Methylmalate. 2-Methylmaleate + H2O <=> D-erythro-3-Methylmalate (R03898, EC 4.2.1.35). Catalysed by 3-isopropylmalate/(R)-2-methylmalate dehydratase large subunit: Pmen_2723; 3-isopropylmalate/(R)-2-methylmalate dehydratase small subunit: Pmen_2722.
4) D-erythro-3-Methylmalate => 2-Oxobutanoate. 2-Oxobutanoate + CO2 + NADH + H+ <=> D-erythro-3-Methylmalate + NAD+ (R00994, EC 1.1.1.85). Catalysed by 3-isopropylmalate dehydrogenase: Pmen_2721.

Further reactions
  2-Oxoglutarate <=> L-Glutamate. L-Alanine + 2-Oxoglutarate <=> Pyruvate + L-Glutamate (R00258, EC 2.6.1.2). Catalysed by alanine-synthesizing transaminase: Pmen_2522.
  Links 2-Oxoglutarate + L-Phenylalanine and L-Glutamate + Phenylpyruvate. L-Phenylalanine + 2-Oxoglutarate <=> Phenylpyruvate + L-Glutamate (R00694, EC 2.6.1.1). Catalysed by aspartate aminotransferase: Pmen_3114.
  Links 2-Oxoglutarate + L-Tyrosine and L-Glutamate + 3-(4-Hydroxyphenyl)pyruvate. L-Tyrosine + 2-Oxoglutarate <=> 3-(4-Hydroxyphenyl)pyruvate + L-Glutamate (R00734, EC 2.6.1.1). Catalysed by aspartate aminotransferase: Pmen_3114.
  2-Oxoglutarate => Succinyl-CoA. 2-Oxoglutarate + CoA + NAD+ <=> Succinyl-CoA + CO2 + NADH + H+ (R08549, EC 1.2.1.105). Catalysed by 2-oxoglutarate dehydrogenase E1 component: Pmen_2503; dihydrolipoyl dehydrogenase: Pmen_1104, Pmen_2501; 2-oxoglutarate dehydrogenase E2 component (dihydrolipoamide succinyltransferase): Pmen_2502.
  2-Oxoadipate => Glutaryl-CoA. 2-Oxoadipate + CoA + NAD+ <=> Glutaryl-CoA + CO2 + NADH + H+ (R01933, EC 1.2.1.-). Catalysed by dihydrolipoyl dehydrogenase: Pmen_1104, Pmen_2501; 2-oxoglutarate dehydrogenase E2 component (dihydrolipoamide succinyltransferase): Pmen_2502.
  2-Oxoadipate <=> L-2-Aminoadipate. L-2-Aminoadipate + 2-Oxoglutarate <=> 2-Oxoadipate + L-Glutamate (R01939, EC 2.6.1.39). Catalysed by 2-aminoadipate transaminase: Pmen_2671.
  Pyruvate => Acetyl-CoA. Pyruvate + CoA + NAD+ <=> Acetyl-CoA + CO2 + NADH + H+ (R00209, EC 1.2.1.104). Catalysed by pyruvate dehydrogenase E1 component: Pmen_0576; dihydrolipoyl dehydrogenase: Pmen_1104, Pmen_2501; pyruvate dehydrogenase E2 component (dihydrolipoyllysine-residue acetyltransferase): Pmen_0575.
  3-Methyl-2-oxobutanoic acid => 2-Methylpropanoyl-CoA. 3-Methyl-2-oxobutanoic acid + CoA + NAD+ <=> 2-Methylpropanoyl-CoA + CO2 + NADH + H+ (R01210, EC 1.2.1.25). Catalysed by 2-oxoisovalerate dehydrogenase E1 component subunit alpha: Pmen_3247; 2-oxoisovalerate dehydrogenase E1 component subunit beta: Pmen_3246; dihydrolipoyl dehydrogenase: Pmen_1104, Pmen_2501; 2-oxoisovalerate dehydrogenase E2 component (dihydrolipoyl transacylase): Pmen_3245.
  2-Oxobutanoate <=> (S)-2-Aminobutanoate. (S)-2-Aminobutanoate + 2-Oxoglutarate <=> 2-Oxobutanoate + L-Glutamate (R10991, EC 2.6.1.42). Catalysed by branched-chain amino acid aminotransferase: Pmen_0578.
  (S)-3-Methyl-2-oxopentanoic acid => (S)-2-Methylbutanoyl-CoA. (S)-3-Methyl-2-oxopentanoic acid + CoA + NAD+ <=> (S)-2-Methylbutanoyl-CoA + CO2 + NADH + H+ (R03171, EC 1.2.1.25). Catalysed by 2-oxoisovalerate dehydrogenase E1 component subunit alpha: Pmen_3247; 2-oxoisovalerate dehydrogenase E1 component subunit beta: Pmen_3246; dihydrolipoyl dehydrogenase: Pmen_1104, Pmen_2501; 2-oxoisovalerate dehydrogenase E2 component (dihydrolipoyl transacylase): Pmen_3245.
  Oxaloacetate <=> L-Aspartate. L-Aspartate + 2-Oxoglutarate <=> Oxaloacetate + L-Glutamate (R00355, EC 2.6.1.1). Catalysed by aspartate aminotransferase: Pmen_3114.
  alpha-Isopropylmalate => (2R,3S)-3-Isopropylmalate. (2R,3S)-3-Isopropylmalate <=> alpha-Isopropylmalate (R10170, EC 4.2.1.33). Catalysed by 3-isopropylmalate/(R)-2-methylmalate dehydratase large subunit: Pmen_2723; 3-isopropylmalate/(R)-2-methylmalate dehydratase small subunit: Pmen_2722.
  (2R,3S)-3-Isopropylmalate => 4-Methyl-2-oxopentanoate. (2R,3S)-3-Isopropylmalate + NAD+ <=> 4-Methyl-2-oxopentanoate + CO2 + NADH + H+ (R10052, EC 1.1.1.85). Catalysed by 3-isopropylmalate dehydrogenase: Pmen_2721.
  4-Methyl-2-oxopentanoate <=> L-Leucine. L-Leucine + 2-Oxoglutarate <=> 4-Methyl-2-oxopentanoate + L-Glutamate (R01090, EC 2.6.1.42). Catalysed by branched-chain amino acid aminotransferase: Pmen_0578.
  4-Methyl-2-oxopentanoate => 3-Methylbutanoyl-CoA. 4-Methyl-2-oxopentanoate + CoA + NAD+ <=> 3-Methylbutanoyl-CoA + CO2 + NADH + H+ (R01651, EC 1.2.1.25). Catalysed by 2-oxoisovalerate dehydrogenase E1 component subunit alpha: Pmen_3247; 2-oxoisovalerate dehydrogenase E1 component subunit beta: Pmen_3246; dihydrolipoyl dehydrogenase: Pmen_1104, Pmen_2501; 2-oxoisovalerate dehydrogenase E2 component (dihydrolipoyl transacylase): Pmen_3245.
  L-Alanine <=> Pyruvate. L-Alanine + Glyoxylate <=> Pyruvate + Glycine (R00369, EC 2.6.1.-). Catalysed by 2-aminoadipate transaminase: Pmen_2671.
  2-(2'-Methylthio)ethylmalic acid <=> 3-(2'-Methylthio)ethylmalic acid (R08620, EC 4.2.1.170). Catalysed by 3-isopropylmalate/(R)-2-methylmalate dehydratase large subunit: Pmen_2723.
  Links 2-Oxo-5-methylthiopentanoic acid and Homomethionine. 2-Oxo-5-methylthiopentanoic acid + L-Amino acid <=> Homomethionine + 2-Oxo acid (R08622, EC 2.6.1.-). Catalysed by branched-chain amino acid aminotransferase: Pmen_0578.
  2-(3'-Methylthio)propylmalic acid <=> 3-(3'-Methylthio)propylmalic acid (R08624, EC 4.2.1.170). Catalysed by 3-isopropylmalate/(R)-2-methylmalate dehydratase large subunit: Pmen_2723.
  Links 2-Oxo-6-methylthiohexanoic acid and Dihomomethionine. 2-Oxo-6-methylthiohexanoic acid + L-Amino acid <=> Dihomomethionine + 2-Oxo acid (R08626, EC 2.6.1.-). Catalysed by branched-chain amino acid aminotransferase: Pmen_0578.
  2-(4'-Methylthio)butylmalic acid <=> 3-(4'-Methylthio)butylmalic acid (R08628, EC 4.2.1.170). Catalysed by 3-isopropylmalate/(R)-2-methylmalate dehydratase large subunit: Pmen_2723.
  2-(5'-Methylthio)pentylmalic acid <=> 3-(5'-Methylthio)pentylmalic acid (R08634, EC 4.2.1.170). Catalysed by 3-isopropylmalate/(R)-2-methylmalate dehydratase large subunit: Pmen_2723.
  2-(6'-Methylthio)hexylmalic acid <=> 3-(6'-Methylthio)hexylmalic acid (R08641, EC 4.2.1.170). Catalysed by 3-isopropylmalate/(R)-2-methylmalate dehydratase large subunit: Pmen_2723.
  2-(7'-Methylthio)heptylmalic acid <=> 3-(7'-Methylthio)heptylmalic acid (R08645, EC 4.2.1.170). Catalysed by 3-isopropylmalate/(R)-2-methylmalate dehydratase large subunit: Pmen_2723.

Modules complete in this genome
  Valine/isoleucine biosynthesis, pyruvate => valine / 2-oxobutanoate => isoleucine (M00019)
  Citrate cycle, first carbon oxidation, oxaloacetate => 2-oxoglutarate (M00010)
  Citrate cycle, second carbon oxidation, 2-oxoglutarate => oxaloacetate (M00011)
  Leucine biosynthesis, 2-oxoisovalerate => 2-oxoisocaproate (M00432)
  Pyruvate oxidation, pyruvate => acetyl-CoA (M00307)
